Roseibium_suaedae (AuReMe/HoloInteract): Fe(II) oxidation
Organism: Roseibium suaedae
3 reactions and 29 genes.

1. cytochrome-c oxidase
   8 H+ [cytosol] + dioxygen [cytosol] + 4 a reduced c-type cytochrome [extracellular] → 4 H+ [extracellular] + 2 H2O [cytosol] + 4 an oxidized c-type cytochrome [extracellular]
   Genes: (BUA94_RS03170) or (BUA94_RS04565) or (BUA94_RS03190) or (BUA94_RS04555) or (BUA94_RS03175) or (BUA94_RS20000) or (BUA94_RS04560) or (BUA94_RS04550) or (BUA94_RS13155)

2. NADH dehydrogenase (ubiquinone)
   NADH [cytosol] + a ubiquinone [cytosol] + 5 H+ [cytosol] ⇌ 4 H+ [extracellular] + NAD+ [cytosol] + a ubiquinol [cytosol]
   Genes: (BUA94_RS21690) or (BUA94_RS21655) or (BUA94_RS21685) or (BUA94_RS21665) or (BUA94_RS21645) or (BUA94_RS21650) or (BUA94_RS21635) or (BUA94_RS12105) or (BUA94_RS21640) or (BUA94_RS21695) or (BUA94_RS21700) or (BUA94_RS21680) or (BUA94_RS21660) or (BUA94_RS05375) or (BUA94_RS21705) or (BUA94_RS21670)

3. ubiquinol-cytochrome c reductase iron-sulfur subunit
   2 an oxidized CycA1 cytochrome [extracellular] + a ubiquinol [cytosol] ⇌ 2 a reduced CycA1 cytochrome [extracellular] + a ubiquinone [cytosol] + 2 H+ [cytosol]
   Genes: (BUA94_RS11525) or (BUA94_RS11890) or (BUA94_RS11515) or (BUA94_RS06700)